Lactobacillus senioris DSM 24302 = JCM 17472 (Tjmoutinho/Lactobacillus): Ubiquinone and other terpenoid-quinone biosynthesis
Organism: Lentilactobacillus senioris DSM 24302 = JCM 17472
7 reactions and 2 genes.
The model file names no subsystems; reactions are grouped by the subsystem or pathway that their identifiers have in BiGG, VMH, KEGG or MetaCyc, so a group may be only a fragment of its pathway.

- 2-Oxoglutarate + L-Tyrosine ⇌ L-Glutamate + p-hydroxyphenylpyruvate in the cytosol. L-Tyrosine:2-oxoglutarate aminotransferase (EC 2.6.1.1, 2.6.1.5, 2.6.1.57), encoded by 1423802_._3_._peg_._1574 or 1423802_._3_._peg_._1575.
- 4-Hydroxybenzoate + Farnesylfarnesylgeraniol → PPi + H+ + 3-Octaprenyl-4-hydroxybenzoate in the cytosol. all-trans-octaprenyl-diphosphate:4-hydroxybenzoate 3-octaprenyltransferase (EC 2.5.1.-, 2.5.1.39), no gene assigned.
- H+ + 3-Octaprenyl-4-hydroxybenzoate → CO2 + 2-Octaprenylphenol in the cytosol. 3-octaprenyl-4-hydroxybenzoate carboxy-lyase (EC 4.1.1.-), no gene assigned.
- S-Adenosyl-L-methionine + 2-Octaprenyl-6-methoxy-1,4-benzoquinone → S-Adenosyl-homocysteine + H+ + 2-Octaprenyl-3-methyl-6-methoxy-1,4-benzoquinone in the cytosol. rxn03397_c (EC 2.1.1.201), no gene assigned.
- NADPH + O2 + H+ + 2-Octaprenyl-3-methyl-6-methoxy-1,4-benzoquinone → H2O + NADP + 2-Octaprenyl-3-methyl-5-hydroxy-6-methoxy-1,4-benzoquinone in the cytosol. 2-Octaprenyl-3-methyl-6-methoxy-1,4-benzoquinone ,NADPH2:oxygen oxidoreductase (EC 1.14.13.-), no gene assigned.
- S-Adenosyl-L-methionine + 2-Octaprenyl-3-methyl-5-hydroxy-6-methoxy-1,4-benzoquinone → S-Adenosyl-homocysteine + H+ + Ubiquinone-8 in the cytosol. 3-demethylubiquinone-9 3-o-methyltransferase (EC 2.1.1.64), no gene assigned.
- S-Adenosyl-L-methionine + 2-Octaprenyl-6-hydroxyphenol → S-Adenosyl-homocysteine + H+ + 2-Octaprenyl-6-methoxyphenol in the cytosol. S-adenosyl-L-methionine:3-(all-trans-octaprenyl)benzene-1,2-diol 2-O-methyltransferase (EC 2.1.1.222), no gene assigned.

Genes: 1423802_._3_._peg_._1574, 1423802_._3_._peg_._1575